Cofactor and Prosthetic Group Biosynthesis, Porphyrin and Chlorophyll Metabolism in Pseudomonas putida KT2440
Subsystem of m9-EX_glc_e:2.48-EX_glcn_e:2.48-EX_fru_e:0.44Context_Model (extrevaro/e-merlin), a genome-scale metabolic model of Pseudomonas putida KT2440. It holds 4 reactions and 4 genes.
The model file names no subsystems; reactions are grouped by the subsystem or pathway that their identifiers have in BiGG, VMH, KEGG or MetaCyc, so a group may be only a fragment of its pathway.

reaction | equation | compartment | EC | gene rule | PMID
HYGBDIAS: Hydrogenobyrinic acid a c diamide synthase  glutamine hydrolysing | 2 ATP C10H12N5O13P3 + 2 L-Glutamine + H2O + Hydrogenobyrinate → 2 ADP C10H12N5O10P2 + 2 L-Glutamate + 2 H+ + Hydrogenobyrinate a,c diamide + Diphosphate | cytosol | - | PP_1673 | -
COCHL: Cobaltochelatase | ATP C10H12N5O13P3 + Co2+ + H2O + Hydrogenobyrinate a,c diamide → ADP C10H12N5O10P2 + Cob(II)yrinate a,c diamide + 2 H+ + Phosphate | cytosol | 6.6.1.2 | PP_3507 | -
BLUB: Cobalamin biosynthesis | Reduced FMN + H2O + O2 → 5,6-Dimethylbenzimidazole + 1,2-Dioxopropanoic acid + D-Erythrose 4-phosphate + Urea CH4N2O | cytosol | - | PP_1674 | -
R05217_nad: Precorrin 3A + Oxygen <=> Precorrin 3B (NAD) | 2 H+ + NADH + O2 + Precorrin 3 A → H2O + NAD+ + Precorrin 3B | cytosol | - | PP_4829 | -